16bestgem Ectocarpus sp7: tRNA charging
Organism: Ectocarpus
21 reactions and 139 genes.

reaction | equation | compartment | EC | gene rule | PMID
ALANINE--TRNA-LIGASE-RXN | a tRNAAla + L-alanine + ATP -> an L-alanyl-[tRNAAla] + diphosphate + AMP | cytosol | - | (Ec_01_006770_1) or (Ec_07_007070_1 and Ec_07_007070_2) or (Ec_20_000890_1) or (Ec_17_000510_1) or (Ec_10_001330_1) | -
ARGININE--TRNA-LIGASE-RXN | a tRNAArg + L-arginine + ATP -> an L-arginyl-[tRNAArg] + diphosphate + AMP | cytosol | - | (Ec_01_003640_1 and Ec_01_003640_2) or (Ec_19_002570_1) or (Ec_03_001410_1) or (Ec_16_003480_1) | -
ASPARAGINE--TRNA-LIGASE-RXN | tRNAAsn + L-asparagine + ATP -> diphosphate + AMP + an L-asparaginyl-[tRNAAsn] | cytosol | - | (Ec_16_001810_1) or (Ec_17_000510_1) or (Ec_17_000510_1 and Ec_16_001810_1) | -
ASPARTATE--TRNA-LIGASE-RXN | tRNAasp + L-aspartate + ATP -> an L-aspartyl-[tRNAasp] + diphosphate + AMP | cytosol | - | (Ec_08_001990_1) or (Ec_06_003810_1) or (Ec_05_006050_4 and Ec_05_006050_2 and Ec_05_006050_1) or (Ec_19_005440_1) or (Ec_19_005440_1 and Ec_19_005440_2) or (Ec_19_005440_1 and Ec_06_003810_1 and Ec_19_005440_2) or (Ec_05_006050_4 and Ec_05_006050_1) or (Ec_19_005440_2) | -
CYSTEINE--TRNA-LIGASE-RXN | a tRNACys + L-cysteine + ATP -> an L-cysteinyl-[tRNACys] + diphosphate + AMP | cytosol | - | (Ec_12_001440_1) or (Ec_01_005790_1) or (Ec_10_000780_1) or (Ec_02_002270_1) or (Ec_00_002930_1 and Ec_14_005180_1 and Ec_00_002400_1) or (Ec_18_002310_1) or (Ec_10_004180_1) or (Ec_00_002930_1 and Ec_14_005180_1 and Ec_18_002310_1 and Ec_00_002400_1) or (Ec_16_005120_1) or (Ec_05_005970_6 and Ec_05_005970_5 and Ec_05_005970_2 and Ec_05_005970_1 and Ec_05_005970_7 and Ec_05_005970_4) | -
Glutamate--tRNA ligase | a tRNAglu + L-glutamate + ATP -> an L-glutamyl-[tRNAGlu] + diphosphate + AMP | cytosol | - | (Ec_10_000780_1) or (Ec_24_004300_1) or (Ec_06_008480_1) or (Ec_03_001910_1) or (Ec_14_004750_1) or (Ec_15_002360_1) or (Ec_17_000480_1) or (Ec_15_001900_1) or (Ec_16_000990_2 and Ec_19_005280_1 and Ec_16_000990_1 and Ec_19_005280_2 and Ec_20_000250_1) | -
GlnRS | a tRNAGln + L-glutamine + ATP -> an L-glutaminyl-[tRNAGln] + diphosphate + AMP | cytosol | - | (Ec_10_000780_1) or (Ec_06_008730_1) or (Ec_27_005440_1 and Ec_28_000050_1 and Ec_28_000080_1 and Ec_20_000830_1) or (Ec_27_005440_1) or (Ec_26_001730_1) or (Ec_28_000050_1) or (Ec_24_004300_1) or (Ec_15_002360_1) or (Ec_20_000830_1) or (Ec_28_000080_1) or (Ec_02_002270_1) or (Ec_12_001440_1) | -
GLYCINE--TRNA-LIGASE-RXN | a tRNAGly + glycine + ATP -> a glycyl-[tRNAGly] + diphosphate + AMP | cytosol | - | (Ec_08_004980_1 and Ec_08_004980_7) or (Ec_07_006790_1 and Ec_07_006780_1) or (Ec_14_006280_1) or (Ec_14_006300_1) or (Ec_07_006790_1) or (Ec_07_006780_1) or (Ec_26_003620_1) or (Ec_09_002950_1) or (Ec_09_002960_1 and Ec_00_002870_2) or (Ec_00_005970_2 and Ec_00_005970_1 and Ec_08_004975_1) or (Ec_26_001610_1) | -
HISTIDINE--TRNA-LIGASE-RXN | a tRNAHis + L-histidine + ATP -> an L-histidyl-[tRNAHis] + diphosphate + AMP | cytosol | - | (Ec_14_006630_1) or (Ec_11_004790_1 and Ec_11_004790_2) or (Ec_06_007410_1) | -
ISOLEUCINE--TRNA-LIGASE-RXN | a tRNAIle + L-isoleucine + ATP -> an L-isoleucyl-[tRNAIle] + diphosphate + AMP | cytosol | - | (Ec_12_001710_1) or (Ec_06_008740_1) or (Ec_16_001640_1) or (Ec_07_005800_1) or (Ec_27_004930_1 and Ec_27_004930_2) or (Ec_16_001640_1 and Ec_16_001650_1) or (Ec_06_008730_1) or (Ec_28_003110_1) or (Ec_06_009060_1) or (Ec_00_010100_1 and Ec_06_009080_1) or (Ec_16_001650_1) | -
L-leucine:tRNALeu ligase (AMP-forming) | a tRNALeu + L-leucine + ATP -> an L-leucyl-[tRNALeu] + diphosphate + AMP | cytosol | - | (Ec_12_001400_1) or (Ec_06_008730_1) | -
L-lysine-transfer RNA ligase | L-lysine + a tRNALys + ATP -> an L-lysyl-[tRNALys] + diphosphate + AMP | cytosol | - | (Ec_01_005790_1) or (Ec_19_000900_1) or (Ec_24_001620_1 and Ec_24_001620_2) or (Ec_26_002610_1) | -
L-methionine:tRNAMet ligase (AMP-forming) | elongator tRNAMet + ATP + L-methionine -> an L-methionyl-[elongator tRNAMet] + diphosphate + AMP | cytosol | - | (Ec_16_002540_1) or (Ec_03_001810_1) or (Ec_18_004570_1) or (Ec_17_000040_1 and Ec_17_000040_2) or (Ec_08_006630_1) or (Ec_08_005570_2) or (Ec_17_003170_1) or (Ec_07_005980_1) or (Ec_15_004450_1) or (Ec_09_002760_1) or (Ec_08_005570_1) or (Ec_08_005570_2 and Ec_08_005570_1) | -
L-phenylalanine:tRNAPhe ligase (AMP-forming) | a tRNAPhe + L-phenylalanine + ATP -> an L-phenylalanyl-[tRNAPhe] + diphosphate + AMP | cytosol | - | (Ec_06_008260_1) or (Ec_28_001750_1) or (Ec_15_003330_1) or (Ec_02_005310_1) or (Ec_27_001900_1) or (Ec_00_001930_1 and Ec_00_001910_1) or (Ec_16_001180_1) or (Ec_00_001930_1) | -
L-proline:tRNAPro ligase (AMP-forming) | a tRNAPro + L-proline + ATP -> an L-prolyl-[tRNAPro] + diphosphate + AMP | cytosol | - | (Ec_24_004300_1) or (Ec_11_006250_1) or (Ec_17_000480_1) or (Ec_26_002190_1) or (Ec_06_008480_1) or (Ec_14_004750_1) or (Ec_03_001910_1) or (Ec_08_005570_2 and Ec_08_005570_1) or (Ec_08_005570_1) or (Ec_08_005570_2) or (Ec_15_001900_1) or (Ec_16_000990_2 and Ec_19_005280_1 and Ec_16_000990_1 and Ec_19_005280_2 and Ec_20_000250_1) | -
RXN-16165 | initiator tRNAMet + L-methionine + ATP -> an L-methionyl-[initiator tRNAMet] + diphosphate + AMP | cytosol | - | (Ec_16_002540_1) or (Ec_18_004570_1) or (Ec_08_006630_1) or (Ec_17_000040_1 and Ec_17_000040_2) or (Ec_08_005570_1) or (Ec_03_001810_1) or (Ec_08_005570_2 and Ec_08_005570_1) or (Ec_08_005570_2) or (Ec_17_003170_1) or (Ec_07_005980_1) or (Ec_15_004450_1) or (Ec_09_002760_1) | -
L-serine:tRNASer ligase (AMP-forming) | a tRNAser + L-serine + ATP -> an L-seryl-[tRNAser] + diphosphate + AMP | cytosol | - | (Ec_01_005790_1) or (Ec_08_002360_1) or (Ec_21_000210_1) or (Ec_18_002310_1) or (Ec_00_002930_1 and Ec_14_005180_1 and Ec_00_002400_1) or (Ec_24_004300_1) or (Ec_00_002930_1 and Ec_14_005180_1 and Ec_18_002310_1 and Ec_00_002400_1) or (Ec_11_001130_1) | -
L-threonine:tRNAThr ligase (AMP-forming) | a tRNAThr + L-threonine + ATP -> an L-threonyl-[tRNAThr] + diphosphate + AMP | cytosol | - | (Ec_08_001100_1) or (Ec_00_002930_1 and Ec_14_005180_1 and Ec_18_002310_1 and Ec_00_002400_1) or (Ec_21_005910_1 and Ec_21_005910_2) or (Ec_27_006860_1) or (Ec_25_000130_1) or (Ec_01_005790_1) or (Ec_05_005060_2 and Ec_05_005060_1) or (Ec_00_002930_1 and Ec_14_005180_1 and Ec_00_002400_1) or (Ec_18_002310_1) or (Ec_14_001840_2 and Ec_14_001840_1) or (Ec_27_007050_1) or (Ec_27_006820_1) | -
L-tryptophan-tRNATrp ligase (AMP-forming) | L-tryptophan + a tRNATrp + ATP -> AMP + diphosphate + an L-tryptophanyl-[tRNATrp] | cytosol | - | (Ec_02_004730_2 and Ec_02_004730_1) or (Ec_08_005870_1) or (Ec_17_001430_1) | -
L-tyrosine:tRNATyr ligase (AMP-forming) | a tRNATyr + L-tyrosine + ATP -> an L-tyrosyl-[tRNATyr] + diphosphate + AMP | cytosol | - | (Ec_01_005790_1) or (Ec_17_003170_1) or (Ec_18_001870_1) or (Ec_01_009160_1 and Ec_01_009160_2) or (Ec_09_002760_1) or (Ec_18_002310_1) or (Ec_07_005980_1) or (Ec_00_010770_1) or (Ec_00_002930_1 and Ec_14_005180_1 and Ec_00_002400_1) or (Ec_03_001810_1) or (Ec_00_002930_1 and Ec_14_005180_1 and Ec_18_002310_1 and Ec_00_002400_1) or (Ec_16_002540_1) or (Ec_03_001810_1 and Ec_07_005980_1) or (Ec_09_002760_1 and Ec_17_003170_1) or (Ec_24_003070_2) | -
L-valine:tRNAVal ligase (AMP-forming) | a tRNAVal + L-valine + ATP -> diphosphate + AMP + an L-valyl-[tRNAVal] | cytosol | - | (Ec_08_004480_1) or (Ec_02_003740_1) or (Ec_12_005070_1) or (Ec_12_006390_1) or (Ec_06_008730_1) or (Ec_07_000750_1) or (Ec_00_002930_1 and Ec_14_005180_1 and Ec_18_002310_1 and Ec_00_002400_1) or (Ec_10_001330_1) or (Ec_18_002310_1) or (Ec_01_005790_1) or (Ec_00_002930_1 and Ec_14_005180_1 and Ec_00_002400_1) or (Ec_01_009160_1 and Ec_01_009160_2) or (Ec_12_005110_1) or (Ec_14_000420_1) | -